One subsystem of NT5048 (franciscozorrilla/melanie_screen_GEMs), a genome-scale metabolic model of an organism or community that the file does not name: 4 reactions.
The model file names no subsystems; reactions are grouped by the subsystem or pathway that their identifiers have in BiGG, VMH, KEGG or MetaCyc, so a group may be only a fragment of its pathway.

1. Galactosyltransferase LPS O antigen biosynthesis
   Undecaprenyl phosphate + UDPgalactose -> UMP + Undecaprenyl-diphosphate-galactose  (cytosol)

2. Rhamnosyl transferase LPS O antigen biosynthesis
   DTDP-L-rhamnose + Undecaprenyl-diphosphate-galactose -> DTDP + H+ + Undecaprenyl-diphosphate-galactose-rhamnose  (cytosol)

3. Mannosyl transferase LPS O antigen biosynthesis
   GDP-D-mannose + Undecaprenyl-diphosphate-galactose-rhamnose -> GDP + H+ + Undecaprenyl-diphosphate-galactose-rhamnose-mannose  (cytosol)

4. Abequosyl transferase LPS O antigen biosynthesis
   Undecaprenyl-diphosphate-galactose-rhamnose-mannose + CDP-abequose -> CDP + H+ + Undecaprenyl diphosphate galactose-rhamnose-mannose-abequose  (cytosol)

Subsystem: Lipopolysaccharide Biosynthesis / Recycling